Rpom_0 (C-CoMP-STC/rpom-fba): homolactic fermentation
Organism: an organism or community that the file does not name
10 reactions and 10 genes.
The model file names no subsystems; reactions are grouped by the subsystem or pathway that their identifiers have in BiGG, VMH, KEGG or MetaCyc, so a group may be only a fragment of its pathway.

1. 2-Phospho-D-glycerate hydro-lyase (2PGADEHYDRAT-RXN), EC 4.2.1.11
   2-phospho-D-glycerate <=> phosphoenolpyruvate + H2O  (cytosol)
   Genes: x(33)

2. ATP:pyruvate O2-phosphotransferase (PEPDEPHOS-RXN), EC 2.7.1.40
   ADP + phosphoenolpyruvate + H+ => ATP + pyruvate  (cytosol)
   Genes: x(752)

3. 2-Phospho-D-glycerate 2,3-phosphomutase (3PGAREARR-RXN)
   2-phospho-D-glycerate <=> 3-phospho-D-glycerate  (cytosol)

4. ATP:3-phospho-D-glycerate 1-phosphotransferase (PHOSGLYPHOS-RXN), EC 2.7.2.3
   ATP + 3-phospho-D-glycerate <=> ADP + 3-phospho-D-glyceroyl-phosphate  (cytosol)
   Genes: x(863) or x(862)

5. D-Glyceraldehyde-3-phosphate:NAD+ oxidoreductase(phosphorylating) (GAPOXNPHOSPHN-RXN), EC 1.2.1.12
   D-glyceraldehyde 3-phosphate + NAD+ + phosphate <=> 3-phospho-D-glyceroyl-phosphate + NADH + H+  (cytosol)
   Genes: x(481)

6. ATP:D-glucose 6-phosphotransferase (GLUCOKIN-RXN), EC 2.7.1.1, 2.7.1.2
   ATP + D-glucopyranose => ADP + D-glucopyranose 6-phosphate + H+  (cytosol)
   Genes: x(1059)

7. beta-D-Glucose 6-phosphate ketol-isomerase (PGLUCISOM-RXN), EC 5.3.1.9
   D-glucopyranose 6-phosphate <=> beta-D-fructofuranose 6-phosphate  (cytosol)
   Genes: x(363)

8. 6-phosphofructokinase (6PFRUCTPHOS-RXN), EC 2.7.1.11
   ATP + beta-D-fructofuranose 6-phosphate => ADP + beta-D-fructose 1,6-bisphosphate + H+  (cytosol)

9. 1,6-Diphosphofructose aldolase (F16ALDOLASE-RXN), EC 4.1.2.13
   beta-D-fructose 1,6-bisphosphate <=> glycerone phosphate + D-glyceraldehyde 3-phosphate  (cytosol)
   Genes: x(137)

10. D-Glyceraldehyde-3-phosphate ketol-isomerase (TRIOSEPISOMERIZATION-RXN), EC 5.3.1.1
   D-glyceraldehyde 3-phosphate <=> glycerone phosphate  (cytosol)
   Genes: x(856)

Genes: x, 33, 137, 481, 1059, 752, 363, 863, 862, 856